# Efferocytosis - Pseudomonas aeruginosa PA1R
KEGG pathway paer04148
Organism: Pseudomonas aeruginosa PA1R (Prokaryotes > Bacteria > other Gammaproteobacteria > Pseudomonas)
Projected from a reference pathway through KEGG orthologs, so not all of it need apply to this organism.
Class: Cellular Processes > Transport and catabolism

## Genes
PA1R_gp2420: Ornithine decarboxylase [K01581; EC 4.1.1.17]
PA1R_gp2331: Ubiquinol-cytochrome [K00411; EC 7.1.1.8]
